Histidine metabolism in Staphylococcus aureus subsp aureus H29
Subsystem of AGORA2 Staphylococcus aureus subsp aureus H29, a genome-scale metabolic model of Staphylococcus aureus subsp aureus H29, version 2.01. It holds 17 reactions and 17 genes.

1. ATP phosphoribosyltransferase (ATPPRT), EC 2.4.2.17
   ATP + 5-Phospho-alpha-D-ribose 1-diphosphate => Diphosphate + 1-(5-Phosphoribosyl)-ATP  (cytosol)
   Genes: 1258575.3.2076_2.peg or 1258575.3.2077_1.peg
   MetaNetX MNXR68424

2. phosphoribosyl-ATP pyrophosphatase (PRATPP), EC 3.6.1.31
   H2O + 1-(5-Phosphoribosyl)-ATP => H+ + Diphosphate + 1-(5-Phosphoribosyl)-AMP  (cytosol)
   Genes: 1258575.3.2084_5_4.peg
   MetaNetX MNXR4426

3. phosphoribosyl-AMP cyclohydrolase (PRAMPC), EC 3.5.4.19
   H2O + 1-(5-Phosphoribosyl)-AMP => 1-(5-Phosphoribosyl)-5-[(5-phosphoribosylamino)methylideneamino]imidazole-4-carboxamide  (cytosol)
   Genes: 1258575.3.2084_5_4.peg
   MetaNetX MNXR4424

4. 1-(5-phosphoribosyl)-5-[(5-phosphoribosylamino)methylideneamino)imidazole-4-carboxamide isomerase (PRMICI), EC 5.3.1.16
   1-(5-Phosphoribosyl)-5-[(5-phosphoribosylamino)methylideneamino]imidazole-4-carboxamide <=> 5-[(5-phospho-1-deoxyribulos-1-ylamino)methylideneamino]-1-(5-phosphoribosyl)imidazole-4-carboxamide  (cytosol)
   Genes: 1258575.3.2082_6.peg
   MetaNetX MNXR4439

5. Imidazole-glycerol-3-phosphate synthase (IG3PS), EC 2.4.2.-
   L-glutamine + 5-[(5-phospho-1-deoxyribulos-1-ylamino)methylideneamino]-1-(5-phosphoribosyl)imidazole-4-carboxamide => 5-Amino-1-(5-Phospho-D-ribosyl)imidazole-4-carboxamide + D-erythro-1-(Imidazol-4-yl)glycerol 3-phosphate + L-glutamate + H+  (cytosol)
   Genes: 1258575.3.2081_7.peg
   MetaNetX MNXR31741

6. imidazoleglycerol-phosphate dehydratase (IGPDH), EC 4.2.1.19
   D-erythro-1-(Imidazol-4-yl)glycerol 3-phosphate => H2O + 3-(Imidazol-4-yl)-2-oxopropyl phosphate  (cytosol)
   Genes: 1258575.3.2080_8.peg
   MetaNetX MNXR3090

7. Histidinol-phosphate aminotransferase (EC 2.6.1.9) (HSTPTr)
   2-Oxoglutarate + L-Histidinol phosphate <=> L-glutamate + 3-(Imidazol-4-yl)-2-oxopropyl phosphate  (cytosol)
   Genes: D835_RS0103505 and D835_RS0111805
   MetaNetX MNXR31722

8. histidinol-phosphatase (HISTP), EC 3.1.3.15
   H2O + L-Histidinol phosphate => L-Histidinol + phosphate  (cytosol)
   MetaNetX MNXR2969

9. histidinol dehydrogenase (HISTD), EC 1.1.1.23
   H2O + L-Histidinol + 2 NAD+ => 3 H+ + L-histidine + 2 NADH  (cytosol)
   Genes: 1258575.3.2078_15.peg
   MetaNetX MNXR2968

10. Histidase (HISD), EC 4.3.1.3
   L-histidine => Ammonium + Urocanate  (cytosol)
   Genes: D835_RS0111590
   MetaNetX MNXR83116

11. Urocanase (URCN), EC 4.2.1.49
   H2O + Urocanate => 4-Imidazolone-5-propanoate  (cytosol)
   Genes: D835_RS0106215
   KEGG R02914; MetaNetX MNXR105150

12. Imidazolonepropionase (IZPN), EC 3.5.2.7
   4-Imidazolone-5-propanoate + H2O => N-Formimidoyl-L-glutamate + H+  (cytosol)
   Genes: D835_RS0106220
   Rhea 23663; KEGG R02288; MetaNetX MNXR100896

13. formimidoylglutamase (FGLU), EC 3.5.3.8
   N-Formimidoyl-L-glutamate + H2O + H+ => Formamide + L-glutamate  (cytosol)
   Genes: D835_RS0106200
   MetaNetX MNXR33152

14. L-histidinol:NAD+ oxidoreductase (HISTDOX)
   L-Histidinol + NAD+ <=> H+ + L-Histidinal + NADH  (cytosol)
   Genes: D835_RS0111800
   MetaNetX MNXR58251

15. L-histidinal:NAD+ oxidoreductase (HISTLOX)
   H2O + L-Histidinal + NAD+ => 2 H+ + L-histidine + NADH  (cytosol)
   Genes: D835_RS0111800
   MetaNetX MNXR59227

16. Imidazole Acetaldeyde Dehydrogenase (IMACTD), EC 1.2.1.3
   H2O + imidazole-4-acetaldehyde + NAD+ => 2 H+ + imidazol-4-ylacetate + NADH  (cytosol)
   Genes: D835_RS0102150 or D835_RS0101410
   Rhea 31062; KEGG R04065; MetaNetX MNXR95745

17. iad[c] amidohydrolase (INHINDH), EC 3.5.1.4
   H2O + Indole-3-acetamide => indole-3-acetate + Ammonium  (cytosol)
   Genes: D835_RS0100915
   MetaNetX MNXR81679

Genes: 1258575.3.2076_2.peg, 1258575.3.2077_1.peg, D835_RS0106200, D835_RS0111590, 1258575.3.2078_15.peg, D835_RS0111800, D835_RS0103505, D835_RS0111805, 1258575.3.2081_7.peg, 1258575.3.2080_8.peg, D835_RS0102150, D835_RS0101410, D835_RS0100915, D835_RS0106220, 1258575.3.2084_5_4.peg, 1258575.3.2082_6.peg, D835_RS0106215